Lipopolysaccharide biosynthesis in an organism or community that the file does not name
Subsystem of bin49.mdl (vicru93/Community-scale-metabolic-modelling-in-AD), a genome-scale metabolic model of an organism or community that the file does not name. It holds 12 reactions and 2 genes.
The model file names no subsystems; reactions are grouped by the subsystem or pathway that their identifiers have in BiGG, VMH, KEGG or MetaCyc, so a group may be only a fragment of its pathway.

1. (R)-3-Hydroxytetradecanoly-[acyl-carrier-protein]:UDP-N-acetyl-glucosamine 3-O-(3-hydroxytetradecanoyl)transferase (rxn06729_c0), EC 2.3.1.129
   UDP-N-acetylglucosamine + H+ + HMA => UDP-3-O-(beta-hydroxymyristoyl)-N-acetylglucosamine + ACP  (cytosol)
   Genes: bin49.fa_assembly.RAST.CDS.276_mRNA and bin49.fa_assembly.RAST.CDS.276

2. UDP-3-O-[(3R)-3-hydroxymyristoyl]-N-acetylglucosamine amidohydrolase (rxn03146_c0), EC 3.5.1.108
   H2O + UDP-3-O-(beta-hydroxymyristoyl)-N-acetylglucosamine => Acetate + UDP-3-O-(beta-hydroxymyristoyl)-D-glucosamine  (cytosol)

3. (3R)-3-hydroxymyristoyl-[acyl-carrier protein]:UDP-3-O-[(3R)-3-hydroxymyristoyl]-alpha-D-glucosamine N-acetyltransferase (rxn06723_c0), EC 2.3.1.191
   UDP-3-O-(beta-hydroxymyristoyl)-D-glucosamine + HMA => UDP-2,3-bis(3-hydroxytetradecanoyl)glucosamine + ACP  (cytosol)

4. UDP-2,3-bis(3-hydroxytetradecanoyl)glucosamine:2,3-bis-(3-hydroxytetradecanoyl)-alpha-D-glucosaminyl-1-phosphate 2,3-bis(3-hydroxytetradecanoyl)-glucosaminyltransferase (rxn03159_c0), EC 2.4.1.182
   UDP-2,3-bis(3-hydroxytetradecanoyl)glucosamine + Lipid X => UDP + Lipid A disaccharide  (cytosol)

5. ATP:2,3,2',3'-tetrakis(3-hydroxytetradecanoyl)-D-glucosaminyl-beta-D-1,6-glucosaminyl-alpha-phosphate 4-O'-phosphotransferase (rxn03181_c0), EC 2.7.1.130
   Lipid A disaccharide + ATP => Lipid IV(A) + ADP + H+  (cytosol)

6. CMP-3-deoxy-D-manno-oct-2-ulosonate:lipid IVA 3-deoxy-D-manno-oct-2-ulosonate transferase (rxn03182_c0), EC 2.4.99.12
   CMP-KDO + Lipid IV(A) => CMP + H+ + KDO-lipid IV(A)  (cytosol)

7. CMP-3-deoxy-D-manno-oct-2-ulosonate:(KDO)-lipid IVA 3-deoxy-D-manno-oct-2-ulosonate transferase (rxn03439_c0), EC 2.4.99.13
   KDO-lipid IV(A) + CMP-KDO => CMP + H+ + kdo2-lipid iva  (cytosol)

8. Endotoxin Synthesis (lauroyl transferase) (rxn06865_c0), EC 2.3.1.-, 2.3.1.241
   kdo2-lipid iva + Dodecanoyl-ACP => Lauroyl-KDO2-lipid IV(A) + ACP  (cytosol)

9. UDP-2,3-bis[(3R)-3-hydroxymyristoyl]-alpha-D-glucosamine 2,3-bis[(3R)-3-hydroxymyristoyl]-beta-D-glucosaminyl 1-phosphate phosphohydrolase (rxn03130_c0), EC 3.6.1.54
   H2O + UDP-2,3-bis(3-hydroxytetradecanoyl)glucosamine => 2 H+ + UMP + Lipid X  (cytosol)

10. phosphoenolpyruvate:D-arabinose-5-phosphate C-(1-carboxyvinyl)transferase (phosphate-hydrolysing, 2-carboxy-2-oxoethyl-forming) (rxn02331_c0), EC 2.5.1.55, 4.1.2.16
   H2O + Phosphoenolpyruvate + D-Arabinose5-phosphate => 3-Deoxy-D-manno-octulosonate8-phosphate + Phosphate  (cytosol)

11. 3-Deoxy-D-manno-octulosonate-8-phosphate 8-phosphohydrolase (rxn02404_c0), EC 3.1.3.45
   H2O + 3-Deoxy-D-manno-octulosonate8-phosphate => KDO + Phosphate  (cytosol)

12. CTP:3-deoxy-D-manno-octulosonate cytidylyltransferase (rxn02405_c0), EC 2.7.7.38
   CTP + KDO => CMP-KDO + PPi + H+  (cytosol)